ROS Detoxification in Homo sapiens
Subsystem of mcadre_results (LewisLabUCSD/iCHO3K), a genome-scale metabolic model of Homo sapiens. It holds 6 reactions and 4 genes.

- 2 Hydrogen peroxide -> 2 H2O + O2 in the mitochondrion. catalase (EC 1.11.1.21, 1.11.1.6), encoded by CAT.
- 2 H+ + 2 Superoxide anion -> Hydrogen peroxide + O2 in the cytosol. superoxide dismutase (EC 1.15.1.1), encoded by SOD1.
- 2 H+ + 2 Superoxide anion -> Hydrogen peroxide + O2 in the extracellular space. superoxide dismutase, extracellular (EC 1.15.1.1), encoded by SOD3.
- 2 H+ + 2 Superoxide anion -> Hydrogen peroxide + O2 in the mitochondrion. superoxide dismutase (EC 1.15.1.1), encoded by SOD2.
- 2 H+ + 2 Superoxide anion -> Hydrogen peroxide + O2 in the nucleus. superoxide dismutase, nuclear (EC 1.15.1.1), encoded by SOD1.
- 2 H+ + 2 Superoxide anion -> Hydrogen peroxide + O2 in the peroxisome. superoxide dismutase, peroxisome (EC 1.15.1.1), encoded by SOD1.